Inositol phosphate metabolism in Streptococcus agalactiae FSL C1 494
Subsystem of AGORA2 Streptococcus agalactiae FSL C1 494, a genome-scale metabolic model of Streptococcus agalactiae FSL C1 494, version 2.01. It holds 6 reactions and 8 genes.

reaction | equation | compartment | EC | gene rule | PMID
HMR_6568: ATP:1D-Myo-Inositol-1, 3, 4, 6-Tetrakisphosphate 5-Phosphotransferase | ATP + myo-inositol 1,3,4,6-tetrakisphosphate(8-) -> ADP + H+ + myo-inositol 1,3,4,5,6-pentakisphosphate(10-) | cytosol | 2.7.1.140 | SAG0024_RS114095 or WP_000604234.1 or WP_000604239.1 or SAG0024_RS114150 or SAG0024_RS114115 | -
MINOHPPH: myo-Inositol-hexakisphosphate 6-phosphohydrolase | H2O + myo-inositol hexakisphosphate(12-) <-> myo-inositol 1,3,4,5,6-pentakisphosphate(10-) + phosphate | cytosol | - | SAG0024_RS118325 | -
MI1PP: Myo-Inositol 1-Phosphatase | H2O + 1D-myo-inositol 1-phosphate(2-) -> myo-inositol + phosphate | cytosol | 3.1.3.25 | SAG0024_RS114325 | -
MI3PP: Myo-Inositol 3-Phosphatase | H2O + 1D-myo-inositol 3-phosphate(2-) -> myo-inositol + phosphate | cytosol | 3.1.3.25 | SAG0024_RS114325 | -
MI4PP: Myo-Inositol 4-Phosphatase | H2O + 1D-myo-inositol 4-phosphate(2-) -> myo-inositol + phosphate | cytosol | 3.1.3.25 | SAG0024_RS114325 | -
PMIPPT: ATP:1-phosphatidyl-1D-myo-inositol-4-phosphate 5-phosphotransferase | ATP + 1-phosphatidyl-1D-myo-inositol 4-phosphate(3-) <-> ADP + H+ + phosphatidylinositol 4,5-bisphosphate | cytosol | - | QOR44_RS03075 | -